Folate biosynthesis in an organism or community that the file does not name
Subsystem of iSG676_cb (TrinhLab/ctherm-gem), a genome-scale metabolic model of an organism or community that the file does not name. It holds 4 reactions and 3 genes.
The model file names no subsystems; reactions are grouped by the subsystem or pathway that their identifiers have in BiGG, VMH, KEGG or MetaCyc, so a group may be only a fragment of its pathway.

1. Dihydrofolate:NAD+ oxidoreductase, EC 1.5.1.3
   7,8-Dihydrofolate + NAD+ → Folate + H+ + NADH  (cytosol)
   Genes: CLO1313_RS05255

2. 5,6,7,8-Tetrahydrofolate:NAD+ oxidoreductase, EC 1.5.1.3
   Folate + 2 H+ + 2 NADH → 2 NAD+ + 5,6,7,8-Tetrahydrofolate  (cytosol)
   Genes: CLO1313_RS05255

3. 5,6,7,8-Tetrahydrofolate:NADP+ oxidoreductase, EC 1.5.1.3
   Folate + 2 H+ + 2 NADPH → 2 NADP+ + 5,6,7,8-Tetrahydrofolate  (cytosol)
   Genes: CLO1313_RS09110 or CLO1313_RS05255

4. Dihydropteroate synthase
   4-Aminobenzoate + 6-hydroxymethyl dihydropterin → Dihydropteroate + H2O  (cytosol)
   Genes: folP [CLO1313_RS00870]